SRR9220012.asm1 (Gibbons-Lab/2021_microbiome_course_data): Folate biosynthesis
Organism: an organism or community that the file does not name
5 reactions and 5 genes.
The model file names no subsystems; reactions are grouped by the subsystem or pathway that their identifiers have in BiGG, VMH, KEGG or MetaCyc, so a group may be only a fragment of its pathway.

- Folate + H+ + Nicotinamide adenine dinucleotide - reduced => 7,8-Dihydrofolate + Nicotinamide adenine dinucleotide in the cytosol. Dihydrofolate:NAD+ oxidoreductase (EC 1.5.1.3), encoded by k141_16_224 or k141_20_169.
- Dihydroneopterin => 2 Amino 4 hydroxy 6 hydroxymethyl 7 8 dihydropteridine + Glycolaldehyde in the cytosol. Dihydroneopterin aldolase, encoded by k141_16_314 or k141_20_445.
- 2 Amino 4 hydroxy 6 hydroxymethyl 7 8 dihydropteridine + 4-Aminobenzoate => Dihydropteroate + H2O in the cytosol. Dihydropteroate synthase, encoded by k141_54_91.
- Folate + 2 H+ + 2 Nicotinamide adenine dinucleotide - reduced => 2 Nicotinamide adenine dinucleotide + 5,6,7,8-Tetrahydrofolate in the cytosol. 5,6,7,8-Tetrahydrofolate:NAD+ oxidoreductase (EC 1.5.1.3), encoded by k141_16_224 or k141_20_169.
- Folate + 2 H+ + 2 Nicotinamide adenine dinucleotide phosphate - reduced => 2 Nicotinamide adenine dinucleotide phosphate + 5,6,7,8-Tetrahydrofolate in the cytosol. 5,6,7,8-Tetrahydrofolate:NADP+ oxidoreductase (EC 1.5.1.3), encoded by k141_16_224 or k141_20_169.

Genes: k141_16_224, k141_20_169, k141_16_314, k141_20_445, k141_54_91